Riboflavin metabolism - Staphylococcus aureus 04-02981 (MRSA)
KEGG pathway suy00740
Organism: Staphylococcus aureus 04-02981 (MRSA) (Prokaryotes > Bacteria > Bacilli > Staphylococcus)
Genes are placed on KEGG's reference pathway by orthology. The organism may not use every step.
Class: Metabolism > Metabolism of cofactors and vitamins

## Riboflavin biosynthesis, plants and bacteria, GTP => riboflavin/FMN/FAD (module M00125, complete in this genome)
(1) GTP => 2,5-Diamino-6-(5-phospho-D-ribosylamino)pyrimidin-4(3H)-one. GTP + 4 H2O <=> Formate + 2,5-Diamino-6-(5-phospho-D-ribosylamino)pyrimidin-4(3H)-one + 2 Orthophosphate (R00425, EC 3.5.4.25). Catalysed by 3,4-dihydroxy 2-butanone 4-phosphate synthase / GTP cyclohydrolase II: ribA (SA2981_1724).
(2) 2,5-Diamino-6-(5-phospho-D-ribosylamino)pyrimidin-4(3H)-one => 5-Amino-6-(5'-phosphoribosylamino)uracil. 2,5-Diamino-6-(5-phospho-D-ribosylamino)pyrimidin-4(3H)-one + H2O <=> 5-Amino-6-(5'-phosphoribosylamino)uracil + Ammonia (R03459, EC 3.5.4.26). Catalysed by diaminohydroxyphosphoribosylaminopyrimidine deaminase / 5-amino-6-(5-phosphoribosylamino)uracil reductase: ribD (SA2981_1726).
(3) 5-Amino-6-(5'-phosphoribosylamino)uracil => 5-Amino-6-(5'-phospho-D-ribitylamino)uracil. 5-Amino-6-(5'-phospho-D-ribitylamino)uracil + NADP+ <=> 5-Amino-6-(5'-phosphoribosylamino)uracil + NADPH + H+ (R03458, EC 1.1.1.193). Catalysed by diaminohydroxyphosphoribosylaminopyrimidine deaminase / 5-amino-6-(5-phosphoribosylamino)uracil reductase: ribD.
(4) 5-Amino-6-(5'-phospho-D-ribitylamino)uracil => 5-Amino-6-(1-D-ribitylamino)uracil. 5-Amino-6-(5'-phospho-D-ribitylamino)uracil + H2O <=> 5-Amino-6-(1-D-ribitylamino)uracil + Orthophosphate (R07280, EC 3.1.3.104). Catalysed by 5-amino-6-(5-phospho-D-ribitylamino)uracil phosphatase: SA2981_0926.
(5) New starting compound: D-Ribulose 5-phosphate => L-3,4-Dihydroxybutan-2-one 4-phosphate. D-Ribulose 5-phosphate <=> L-3,4-Dihydroxybutan-2-one 4-phosphate + Formate (R07281, EC 4.1.99.12). Catalysed by 3,4-dihydroxy 2-butanone 4-phosphate synthase / GTP cyclohydrolase II: ribA.
(6) 5-Amino-6-(1-D-ribitylamino)uracil + L-3,4-Dihydroxybutan-2-one 4-phosphate => 6,7-Dimethyl-8-(D-ribityl)lumazine. 5-Amino-6-(1-D-ribitylamino)uracil + L-3,4-Dihydroxybutan-2-one 4-phosphate <=> 6,7-Dimethyl-8-(D-ribityl)lumazine + 2 H2O + Orthophosphate (R04457, EC 2.5.1.78). Catalysed by 6,7-dimethyl-8-ribityllumazine synthase: ribH (SA2981_1723).
(7) 6,7-Dimethyl-8-(D-ribityl)lumazine => Riboflavin. 2 6,7-Dimethyl-8-(D-ribityl)lumazine <=> Riboflavin + 5-Amino-6-(1-D-ribitylamino)uracil (R00066, EC 2.5.1.9). Catalysed by riboflavin synthase: ribB (SA2981_1725).
(8) Riboflavin => FMN. ATP + Riboflavin <=> ADP + FMN (R00549, EC 2.7.1.26). Catalysed by riboflavin kinase / FMN adenylyltransferase: ribC (SA2981_1230).
(9) FMN => FAD. ATP + FMN <=> Diphosphate + FAD (R00161, EC 2.7.7.2). Catalysed by riboflavin kinase / FMN adenylyltransferase: ribC.

## Further reactions
- FMN => Reduced FMN. Reduced FMN + NADP+ <=> FMN + NADPH + H+ (R05706, EC 1.5.1.38). Catalysed by FMN reductase: SA2981_0338; FMN reductase (NADPH): SA2981_0381.
- Dimethylallyl diphosphate => Dimethylallyl phosphate. Dimethylallyl diphosphate + H2O <=> Dimethylallyl phosphate + Orthophosphate (R12896, EC 3.6.1.-). Catalysed by ADP-ribose diphosphatase: SA2981_1456.
- Prenol => Dimethylallyl phosphate. Prenol + ATP <=> Dimethylallyl phosphate + ADP (R12897, EC 2.7.1.-). Catalysed by hydroxyethylthiazole kinase: thiM (SA2981_2033).

## Modules complete in this genome
- Riboflavin biosynthesis, plants and bacteria, GTP => riboflavin/FMN/FAD (M00125)
